A KEGG organism pathway
Organism: Leptospira biflexa serovar Patoc Patoc 1 (Ames) (Prokaryotes > Bacteria > Spirochaetota > Leptospira)
Genes are placed on KEGG's reference pathway by orthology. The organism may not use every step.

Reaction sequence 1 (genes listed for only part of it):
1. Chorismate => 3-[(1-Carboxyvinyl)oxy]benzoate. Chorismate <=> 3-[(1-Carboxyvinyl)oxy]benzoate + H2O (R10666, EC 4.2.1.151). Catalysed by chorismate dehydratase: LBF_1712.
2. 3-[(1-Carboxyvinyl)oxy]benzoate => 6-Amino-6-deoxyfutalosine. Reaction R10667. No gene is listed for this step.
3. 6-Amino-6-deoxyfutalosine => Dehypoxanthine futalosine. Reaction R10668. No gene is listed for this step.
4. Dehypoxanthine futalosine => Cyclic dehypoxanthine futalosine. Dehypoxanthine futalosine + S-Adenosyl-L-methionine <=> Cyclic dehypoxanthine futalosine + 5'-Deoxyadenosine + L-Methionine (R08588, EC 1.21.98.1). Catalysed by cyclic dehypoxanthinyl futalosine synthase: thiH (LBF_1748).
5. Cyclic dehypoxanthine futalosine => 1,4-Dihydroxy-6-naphthoate. Cyclic dehypoxanthine futalosine <=> 1,4-Dihydroxy-6-naphthoate + Glycerone (R08589, EC 4.1.99.29). Catalysed by 5,8-dihydroxy-2-naphthoate synthase: LBF_4004.

Further reactions:
4-Hydroxybenzoate + all-trans-Polyprenyl diphosphate => 4-Hydroxy-3-polyprenylbenzoate. all-trans-Polyprenyl diphosphate + 4-Hydroxybenzoate <=> 4-Hydroxy-3-polyprenylbenzoate + Diphosphate (R05000, EC 2.5.1.39). Catalysed by 4-hydroxybenzoate polyprenyltransferase: ubiA (LBF_0989).
2-Methoxy-6-all-trans-polyprenyl-1,4-benzoquinol => 5-Methoxy-2-methyl-3-(all-trans-polyprenyl)benzene-1,4-diol. S-Adenosyl-L-methionine + 2-Methoxy-6-all-trans-polyprenyl-1,4-benzoquinol <=> S-Adenosyl-L-homocysteine + 5-Methoxy-2-methyl-3-(all-trans-polyprenyl)benzene-1,4-diol (R09737, EC 2.1.1.201). Catalysed by demethylmenaquinone methyltransferase / 2-methoxy-6-polyprenyl-1,4-benzoquinol methylase: ubiE (LBF_4150).
Demethylmenaquinol => Menaquinol. Demethylmenaquinol + S-Adenosyl-L-methionine <=> Menaquinol + S-Adenosyl-L-homocysteine (R09736, EC 2.1.1.163). Catalysed by demethylmenaquinone methyltransferase / 2-methoxy-6-polyprenyl-1,4-benzoquinol methylase: ubiE.
4-Hydroxy-3-polyprenylbenzoate => 2-Polyprenylphenol. 2-Polyprenylphenol + CO2 <=> 4-Hydroxy-3-polyprenylbenzoate (R04985, EC 4.1.1.98). Catalysed by flavin prenyltransferase: ubiX (LBF_0990).
Phylloquinone => Phylloquinol. Phylloquinone + NADH + H+ <=> Phylloquinol + NAD+ (R03816, EC 1.6.5.2). Catalysed by NAD(P)H dehydrogenase (quinone): LBF_0591.
Menaquinone => Menaquinol. Menaquinone + H+ + NADH <=> Menaquinol + NAD+ (R02964, EC 1.6.5.2). Catalysed by NAD(P)H dehydrogenase (quinone): LBF_0591.
2-Polyprenyl-6-methoxy-1,4-benzoquinone + S-Adenosyl-L-methionine <=> 2-Polyprenyl-3-methyl-6-methoxy-1,4-benzoquinone + S-Adenosyl-L-homocysteine (R08774). Catalysed by demethylmenaquinone methyltransferase / 2-methoxy-6-polyprenyl-1,4-benzoquinol methylase: ubiE.

The pathway described above: Ubiquinone and other terpenoid-quinone biosynthesis - Leptospira biflexa serovar Patoc Patoc 1 (Ames)
KEGG pathway lbf00130
Class: Metabolism > Metabolism of cofactors and vitamins
